sucrose degradation VII (sucrose 3-dehydrogenase) in an organism or community that the file does not name
Subsystem of GCA_042849935.1 (dienerlab/2026_strain_course), a genome-scale metabolic model of an organism or community that the file does not name. It holds 3 reactions and 1 gene.

- ATP + D-Fructose → H+ + ADP + D-fructose-6-phosphate in the cytosol. ATP:D-fructose 6-phosphotransferase (EC 2.7.1.4), encoded by BAABZL010000001_1_518.
- ATP + D-Fructose → H+ + ADP + 6-O-phosphonato-beta-D-fructofuranose in the cytosol. ATP:D-fructose 6-phosphotransferase (EC 2.7.1.4), encoded by BAABZL010000001_1_518.
- ATP + FRUCTOSE → H+ + ADP + 6-O-phosphonato-beta-D-fructofuranose in the cytosol. ATP:D-fructose 6-phosphotransferase (EC 2.7.1.4), encoded by BAABZL010000001_1_518.